One subsystem of AGORA2 Escherichia coli PA22, a genome-scale metabolic model of Escherichia coli PA22, version 2.01: 3 reactions and 2 genes.

- 6,7-dihydrobiopterin + H+ + NADH -> NAD+ + 5,6,7,8-tetrahydrobiopterin in the cytosol. 6, 7-Dihydropteridine Reductase (EC 1.5.1.34), encoded by ECPA22_RS21230.
- GTP + H2O -> 7,8-dihydroneopterin 3-triphosphate(4-) + Formate + H+ in the cytosol. GTP Cyclohydrolase I (EC 3.5.4.16), encoded by 1005497.3.3262_1.peg.
- 6,7-dihydrobiopterin + H+ + NADPH -> NADP+ + 5,6,7,8-tetrahydrobiopterin in the cytosol. NADPH:6, 7-Dihydropteridine Oxidoreductase Ec:1.5.1.34, encoded by ECPA22_RS21230.

Genes: ECPA22_RS21230, 1005497.3.3262_1.peg

Subsystem: Tetrahydrobiopterin metabolism